Cardiolipin Biosynthesis CL(20:3(11Z,14Z,17Z)/16:1(9Z)/18:1(9Z)/20:2(11Z,14Z)) (SMP0316196)

Organism: Mus musculus
Category: Metabolite Pathway / Metabolic

Description
Cardiolipin (CL) is an important component of the inner mitochondrial membrane where it constitutes about 20% of the total lipid composition. It is essential for the optimal function of numerous enzymes that are involved in mitochondrial energy metabolism (Wikipedia). Cardiolipin biosynthesis occurs mainly in the mitochondria, but there also exists an alternative synthesis route for CDP-diacylglycerol that takes place in the endoplasmic reticulum. This second route may supplement this pathway. All membrane-localized enzymes are coloured dark green in the image. First, dihydroxyacetone phosphate (or glycerone phosphate) from glycolysis is used by the cytosolic enzyme glycerol-3-phosphate dehydrogenase [NAD(+)] to synthesize sn-glycerol 3-phosphate. Second, the mitochondrial outer membrane enzyme glycerol-3-phosphate acyltransferase esterifies an acyl-group to the sn-1 position of sn-glycerol 3-phosphate to form 1-acyl-sn-glycerol 3-phosphate (lysophosphatidic acid or LPA). Third, the enzyme 1-acyl-sn-glycerol-3-phosphate acyltransferase converts LPA into phosphatidic acid (PA or 1,2-diacyl-sn-glycerol 3-phosphate) by esterifying an acyl-group to the sn-2 position of the glycerol backbone. PA is then transferred to the inner mitochondrial membrane to continue cardiolipin synthesis. Fourth, magnesium-dependent phosphatidate cytidylyltransferase catalyzes the conversion of PA into CDP-diacylglycerol. Fifth, CDP-diacylglycerol--glycerol-3-phosphate 3-phosphatidyltransferase synthesizes phosphatidylglycerophosphate (PGP). Sixth, phosphatidylglycerophosphatase and protein-tyrosine phosphatase dephosphorylates PGP to form phosphatidylglycerol (PG). Last, cardiolipin synthase catalyzes the synthesis of cardiolipin by transferring a phosphatidyl group from a second CDP-diacylglycerol to PG. It requires a divalent metal cation cofactor.

Proteins
Glycerol-3-phosphate dehydrogenase [NAD(+)], cytoplasmic (Gpd1, P13707); Glycerol-3-phosphate dehydrogenase [NAD(+)], cytoplasmic (Gpd1, Q5DTS5); 1-Acyl-sn-glycerol-3-phosphate acyltransferase epsilon (Agpat5, Q9D1E8); 1-acyl-sn-glycerol-3-phosphate acyltransferase epsilon (Agpat5, Q8CGN6); Phosphatidate cytidylyltransferase 2 (Cds2, Q99L43); Phosphatidate cytidylyltransferase 2 (Cds2, Q6NSU1); CDP-diacylglycerol--glycerol-3-phosphate 3-phosphatidyltransferase, mitochondrial (Pgs1, Q8BHF7); CDP-diacylglycerol--glycerol-3-phosphate 3-phosphatidyltransferase, mitochondrial (Pgs1, Q8R4R7); Phosphatidylglycerophosphatase and protein-tyrosine phosphatase 1 (Ptpmt1, Q66GT5); Phosphatidylglycerophosphatase and protein-tyrosine phosphatase 1 (Ptpmt1, Q9D622); Glycerol-3-phosphate acyltransferase; Cardiolipin synthase

Genes in the diagram
Gpam, Crls1

Metabolites
Coenzyme A; Cytidine monophosphate; Cytidine triphosphate; Dihydroxyacetone phosphate; Eicosatrienoyl-CoA; Glycerol 3-phosphate; Hydrogen Ion; NAD; NADH; Palmitoleyl-CoA; PG(16:0/16:0); Phosphate; Pyrophosphate; Water

Reactions among these elements
1. Dihydroxyacetone phosphate + NADH => Glycerol 3-phosphate + NAD; enzyme: Glycerol-3-phosphate dehydrogenase [NAD(+)], cytoplasmic (Gpd1)

References
PMID 3027100, PMID 3755721, PMID 3015943, PMID 1721057, PMID 16682971, PMID 16141072